MEint11576Balanced (celawson87/reverseEcology): genome-scale metabolic model of an organism or community that the file does not name
File MEint11576Balanced.xml in the GitHub repository celawson87/reverseEcology.

The model has 408 reactions, 600 metabolites and 264 genes. Metabolites by compartment: cytoplasm 558, extracellular 42.

Subsystems (reactions, genes):
- Glycerolipid and Glycerophospholipid Metabolism in Bacteria: 29, 4
- mycolic acid synthesis|Fatty Acid Biosynthesis FASII: 26, 7
- ABC transporter dipeptide (TC 3.A.1.5.2): 19, 7
- Recycling of Peptidoglycan Amino Acids|Protein degradation: 18, 3
- Isoleucine degradation|Acetyl-CoA fermentation to Butyrate|Valine degradation|n-Phenylalkanoic acid degradation|Polyhydroxybutyrate metabolism: 10, 1
- Teichoic and lipoteichoic acids biosynthesis|Methicillin resistance in Staphylococci|Teichuronic acid biosynthesis: 10, 1
- Anaerobic benzoate metabolism|Isoleucine degradation|Acetyl-CoA fermentation to Butyrate|Polyhydroxybutyrate metabolism|Fatty acid degradation regulons|Butanol Biosynthesis|Carbonate Biomineralization|n-Phenylalkanoic acid degradation|Valine degradation: 9, 3
- Reactions with no subsystem: 8, 8
- Isobutyryl-CoA to Propionyl-CoA Module|Isoleucine degradation|Branched chain amino acid degradation regulons: 8, 1
- Xanthosine utilization (xap region): 7, 1
- polyprenyl synthesis|Nonmevalonate Branch of Isoprenoid Biosynthesis|Isoprenoid Biosynthesis: 6, 4
- Methylglyoxal Metabolism|Glycerolipid and Glycerophospholipid Metabolism in Bacteria|Entner-Doudoroff Pathway|Pyruvate metabolism II: acetyl-CoA, acetogenesis from pyruvate: 6, 4
- Purine conversions: 6, 3
- Coenzyme A Biosynthesis|Branched-Chain Amino Acid Biosynthesis: 6, 1
- Pterin metabolism|Methanopterin biosynthesis2|tRNA modification Archaea Henri|Folate Biosynthesis|Queuosine-Archaeosine Biosynthesis|Folate Biosynthesis (Phoenix Copy)|Zinc regulated enzymes|Pterin metabolism 3: 5, 1
- dTDP-rhamnose synthesis|Rhamnose containing glycans|linker unit-arabinogalactan synthesis: 4, 4
- Di-Inositol-Phosphate biosynthesis: 4, 2
- Succinate dehydrogenase: 4, 2
- Glycerol and Glycerol-3-phosphate Uptake and Utilization: 4, 2
- Peptidoglycan Biosynthesis|Peptidoglycan Biosynthesis 2: 4, 3
- Lysine Biosynthesis DAP Pathway: 4, 4
- Menaquinone and Phylloquinone Biosynthesis: 4, 3
- Histidine Biosynthesis: 4, 3
- Fructooligosaccharides(FOS) and Raffinose Utilization|Melibiose Utilization|Galactosylceramide and Sulfatide metabolism: 4, 1
- Isobutyryl-CoA to Propionyl-CoA Module|Isoleucine degradation|Acetone Butanol Ethanol Synthesis|Acetyl-CoA fermentation to Butyrate|Valine degradation: 3, 8
- TCA Cycle: 3, 2
- ABC transporter branched-chain amino acid (TC 3.A.1.4.1): 3, 5
- YgfZ|TCA Cycle|Succinate dehydrogenase|Serine-glyoxylate cycle: 3, 1
- riboflavin to FAD|Riboflavin, FMN and FAD metabolism: 3, 2
- Coenzyme B12 biosynthesis: 3, 2
- Folate Biosynthesis|Folate Biosynthesis (Phoenix Copy): 3, 1
- Peptidoglycan Biosynthesis|Photorespiration (oxidative C2 cycle)|Glutamine synthetases|Peptidoglycan Biosynthesis 2|Glutamine, Glutamate, Aspartate and Asparagine Biosynthesis|Ammonia assimilation: 3, 1
- Riboflavin, FMN and FAD metabolism: 3, 2
- Aminotransferases:Aromatic Pathway and More, A work in progress|Histidine Biosynthesis|Homogentisate pathway of aromatic compound degradation: 3, 1
- Peptidoglycan Biosynthesis|UDP-N-acetylmuramate from Fructose-6-phosphate Biosynthesis|Peptidoglycan Biosynthesis 2: 3, 3
- Pyridoxin (Vitamin B6) Biosynthesis: 3, 2
- Common Pathway For Synthesis of Aromatic Compounds (DAHP synthase to chorismate)|Chorismate Synthesis: 2, 2
- Threonine and Homoserine Biosynthesis|Methionine Biosynthesis: 2, 1
- Branched-Chain Amino Acid Biosynthesis|Leucine Biosynthesis: 2, 2
- Proline Synthesis|A Hypothetical Protein Related to Proline Metabolism|Proline, 4-hydroxyproline uptake and utilization: 2, 1
- Purine conversions|Menaquinone Biosynthesis via Futalosine: 2, 1
- Glycine and Serine Utilization|Glycine cleavage system|Photorespiration (oxidative C2 cycle): 2, 2
- YgfZ|Histidine Biosynthesis|Zinc regulated enzymes: 2, 1
- Folate Biosynthesis|Folate Biosynthesis (Phoenix Copy)|pyrimidine conversions: 2, 1
- Hexitol degradation|Calvin-Benson cycle|Formaldehyde assimilation: Ribulose monophosphate pathway|Glycolysis and Gluconeogenesis: 2, 1
- Glycolysis and Gluconeogenesis, including Archaeal enzymes|Hexitol degradation|N-Acetyl-Galactosamine and Galactosamine Utilization|Glycolysis and Gluconeogenesis|D-Tagatose and Galactitol Utilization: 2, 1
- YgfZ|Methionine Biosynthesis|5-FCL-like protein|Acetyl-CoA pathway of CO2 fixation|One-carbon metabolism by tetrahydropterines|Serine-glyoxylate cycle: 2, 1
- Branched-Chain Amino Acid Biosynthesis: 2, 1
- Threonine and Homoserine Biosynthesis: 2, 2
- Threonine and Homoserine Biosynthesis|Phenylalanine synthesis|Proline, 4-hydroxyproline uptake and utilization|Aminotransferases:Aromatic Pathway and More, A work in progress|Glutamine, Glutamate, Aspartate and Asparagine Biosynthesis: 2, 2
- NAD and NADP cofactor biosynthesis global|NAD regulation: 2, 2
- Hydantoin metabolism|Pyrimidine utilization: 2, 1
- N-linked Glycosylation in Bacteria|Lactose and Galactose Uptake and Utilization|Lacto-N-Biose I and Galacto-N-Biose Metabolic Pathway|Rhamnose containing glycans|linker unit-arabinogalactan synthesis: 2, 1
- Murein hydrolase regulation and cell death|tRNA modification Bacteria|pyrimidine conversions: 2, 1
- Deoxyribose and Deoxynucleoside Catabolism|D-ribose utilization: 2, 2
- Glycerolipid and Glycerophospholipid Metabolism in Bacteria|Glutaredoxins|Glycerol and Glycerol-3-phosphate Uptake and Utilization: 2, 1
- Maltose and Maltodextrin Utilization: 2, 2
- De Novo Purine Biosynthesis|Purine conversions: 2, 1
- Pseudomonas quinolone signal PQS|Chorismate: Intermediate for synthesis of PAPA antibiotics, PABA, anthranilate, 3-hydroxyanthranilate and more.|Tryptophan synthesis: 2, 1
- Purine Utilization: 2, 1
- Branched-Chain Amino Acid Biosynthesis|Acetoin, butanediol metabolism: 2, 2
- Glycerate metabolism|D-galactarate, D-glucarate and D-glycerate catabolism|Allantoin degradation|Photorespiration (oxidative C2 cycle)|Allantoin Utilization: 2, 1
- Fructose utilization: 2, 2
- Glycine and Serine Utilization|Serine Biosynthesis|Pyridoxin (Vitamin B6) Biosynthesis|Aminotransferases:Aromatic Pathway and More, A work in progress: 2, 1
- Deoxyribose and Deoxynucleoside Catabolism|Adenosyl nucleosidases|Purine conversions|pyrimidine conversions: 2, 1
- Hydantoin metabolism|Pyrimidine utilization|L-2-amino-thiazoline-4-carboxylic acid-Lcysteine conversion: 2, 1
- Riboflavin, FMN and FAD metabolism|YgfZ: 2, 1
- Lysine Biosynthesis DAP Pathway|Threonine and Homoserine Biosynthesis: 2, 2
- Isoleucine degradation|Valine degradation: 2, 1
- Terminal cytochrome C oxidases|Copper homeostasis|Terminal cytochrome C oxidases copy: 2, 1
- Threonine degradation|Glycine Biosynthesis: 1, 1
- Xylose utilization|Ribitol, Xylitol, Arabitol, Mannitol and Sorbitol utilization|Sugar utilization in Thermotogales: 1, 1
- Peptidoglycan Biosynthesis|UDP-N-acetylmuramate from Fructose-6-phosphate Biosynthesis|Sialic Acid Metabolism: 1, 1
- Dehydrogenase complexes|Protein degradation: 1, 3
- Glyoxylate bypass: 1, 1
- Dehydrogenase complexes|Glycolysis and Gluconeogenesis, including Archaeal enzymes|Glycolysis and Gluconeogenesis|Entner-Doudoroff Pathway|Serine-glyoxylate cycle: 1, 1
- Glycine and Serine Utilization|Serine Biosynthesis|Pyridoxin (Vitamin B6) Biosynthesis: 1, 3
- High affinity phosphate transporter and control of PHO regulon|P uptake (cyanobacteria)|Phosphate metabolism: 1, 3
- Cysteine Biosynthesis: 1, 1
- Inositol catabolism|Isobutyryl-CoA to Propionyl-CoA Module|Branched chain amino acid degradation regulons|Valine degradation: 1, 1
- Respiratory Complex I: 1, 25
- Glutamine, Glutamate, Aspartate and Asparagine Biosynthesis: 1, 1
- Ubiquinone Menaquinone-cytochrome c reductase complexes: 1, 1
- L-rhamnose utilization: 1, 1
- Alanine biosynthesis|YgfZ|tRNA modification Bacteria|mcm5s2U biosynthesis in tRNA|Flavohaemoglobin|mnm5U34 biosynthesis bacteria|Fe-cluster assembly|tRNA modification yeast cytoplasmic|tRNA modification Archaea: 1, 1
- Hyperosmotic potassium uptake|Potassium homeostasis: 1, 2
- Methionine Biosynthesis|Cysteine Biosynthesis: 1, 1
- De Novo Pyrimidine Synthesis: 1, 1
- UDP-N-acetylmuramate from Fructose-6-phosphate Biosynthesis|Formaldehyde assimilation: Ribulose monophosphate pathway|Sialic Acid Metabolism: 1, 1
- Alanine biosynthesis|Pyruvate Alanine Serine Interconversions: 1, 1
- Folate Biosynthesis|Folate Biosynthesis (Phoenix Copy)|Pentose phosphate pathway: 1, 1
- Methionine Biosynthesis|Carbon monoxide induced hydrogenase: 1, 1
- Common Pathway For Synthesis of Aromatic Compounds (DAHP synthase to chorismate)|Chorismate Synthesis|Quinate degradation: 1, 1
- Polyamine Metabolism|Arginine and Ornithine Degradation: 1, 1
- CMP-N-acetylneuraminate Biosynthesis|Streptococcus agalactiae virulome|Sialic Acid Metabolism: 1, 2
- Coenzyme A Biosynthesis: 1, 1
- KDO2-Lipid A biosynthesis: 1, 1
- De Novo Pyrimidine Synthesis|pyrimidine conversions: 1, 1
- Dehydrogenase complexes|Lipoic acid metabolism|Leucine Degradation and HMG-CoA Metabolism|Isoleucine degradation|Branched chain amino acid degradation regulons|Valine degradation: 1, 1
- Folate Biosynthesis|Folate Biosynthesis (Phoenix Copy)|5-FCL-like protein|One-carbon metabolism by tetrahydropterines|Serine-glyoxylate cycle: 1, 1
- Proline Synthesis|Proline, 4-hydroxyproline uptake and utilization|Glutamate dehydrogenases|Glutamine, Glutamate, Aspartate and Asparagine Biosynthesis|Arginine and Ornithine Degradation: 1, 1
- Entner-Doudoroff Pathway: 1, 1
- Ribosome biogenesis bacterial|tRNA modification Bacteria|rRNA modification Bacteria: 1, 3
- Common Pathway For Synthesis of Aromatic Compounds (DAHP synthase to chorismate)|Chorismate Synthesis|YgfZ: 1, 1
- Pyruvate metabolism I: anaplerotic reactions, PEP: 1, 1
- UDP-N-acetylmuramate from Fructose-6-phosphate Biosynthesis|Sialic Acid Metabolism: 1, 1
- Dehydrogenase complexes|Methionine Degradation|Pyruvate metabolism II: acetyl-CoA, acetogenesis from pyruvate: 1, 3
- Ammonia assimilation: 1, 1
- Dehydrogenase complexes|Pyruvate metabolism II: acetyl-CoA, acetogenesis from pyruvate: 1, 1
- Glycolysis and Gluconeogenesis, including Archaeal enzymes|Calvin-Benson cycle: 1, 1
- Perosamine Synthesis Vibrio|Colanic acid biosynthesis: 1, 1
- Peptidoglycan Biosynthesis|Methicillin resistance in Staphylococci|Peptidoglycan Biosynthesis 2: 1, 1
- Calvin-Benson cycle|Pyridoxin (Vitamin B6) Biosynthesis|Glutaredoxins|Redox-dependent regulation of nucleus processes|Glycolysis and Gluconeogenesis|Entner-Doudoroff Pathway: 1, 1
- F0F1-type ATP synthase: 1, 2
- Dimethylarginine metabolism: 1, 1
- Proline Synthesis|Proline, 4-hydroxyproline uptake and utilization: 1, 1
- MLST|Glycerolipid and Glycerophospholipid Metabolism in Bacteria|Dihydroxyacetone kinases|Glycerol and Glycerol-3-phosphate Uptake and Utilization: 1, 2
- Oxidative stress: 1, 1
- Inositol catabolism: 1, 1
- Glycine and Serine Utilization|Serine Biosynthesis|Glycine cleavage system|Serine-glyoxylate cycle|Glycine Biosynthesis|Folate Biosynthesis|Flavohaemoglobin|Photorespiration (oxidative C2 cycle)|Folate Biosynthesis (Phoenix Copy)|5-FCL-like protein: 1, 1
- Methionine Biosynthesis: 1, 1
- One-carbon metabolism by tetrahydropterines|Serine-glyoxylate cycle: 1, 1
- Pyruvate Alanine Serine Interconversions: 1, 1
- Fatty Acid Biosynthesis FASII|Na+ translocating decarboxylases and related biotin-dependent enzymes: 1, 1
- Protection from Reactive Oxygen Species|Photorespiration (oxidative C2 cycle)|Oxidative stress: 1, 1
- Transport of Zinc: 1, 1
- Methanogenesis: 1, 1
- Dehydrogenase complexes|TCA Cycle|Serine-glyoxylate cycle: 1, 2
- Pentose phosphate pathway|YgfZ|De Novo Purine Biosynthesis: 1, 1
- Glutamate dehydrogenases|Glutamine, Glutamate, Aspartate and Asparagine Biosynthesis: 1, 1
- Pterin metabolism|Pterin carbinolamine dehydratase|Pterin metabolism 3|Pterin biosynthesis: 1, 1
- De Novo Pyrimidine Synthesis|Macromolecular synthesis operon: 1, 2
- Glu-tRNA(Gln) transamidation|tRNA aminoacylation|Heme and Siroheme Biosynthesis: 1, 1
- Propionyl-CoA to Succinyl-CoA Module|Serine-glyoxylate cycle: 1, 1
- Glycolysis and Gluconeogenesis, including Archaeal enzymes|Calvin-Benson cycle|Glycolysis and Gluconeogenesis: 1, 1
- Ubiquinone Biosynthesis: 1, 1
- Histidine Biosynthesis|Purine conversions: 1, 1
- Calvin-Benson cycle|Pentose phosphate pathway|D-ribose utilization|Dihydroxyacetone kinases: 1, 1
- Glycolysis and Gluconeogenesis, including Archaeal enzymes|Threonine and Homoserine Biosynthesis|Entner-Doudoroff Pathway: 1, 1
- Deoxyribose and Deoxynucleoside Catabolism: 1, 1
- Purine Utilization|Purine conversions: 1, 1
- Glycerate metabolism|Glycolysis and Gluconeogenesis, including Archaeal enzymes|Pyruvate metabolism I: anaplerotic reactions, PEP|Glycolysis and Gluconeogenesis|Fermentations: Mixed acid|Entner-Doudoroff Pathway: 1, 1
- Glycine and Serine Utilization|Glycine cleavage system|Photorespiration (oxidative C2 cycle)|YgfZ: 1, 2
- Thioredoxin-disulfide reductase|Glycine reductase, sarcosine reductase and betaine reductase|pyrimidine conversions|Wyeosine-MimG Biosynthesis: 1, 1
- Polyamine Metabolism|Putrescine utilization pathways: 1, 5
- Streptococcal Hyaluronic Acid Capsule|Sucrose Metabolism: 1, 1
- Xylose utilization: 1, 3
- Peptide methionine sulfoxide reductase: 1, 1
- Biotin biosynthesis: 1, 1
- Glycerate metabolism|Glycine and Serine Utilization|D-galactarate, D-glucarate and D-glycerate catabolism|Allantoin degradation|Photorespiration (oxidative C2 cycle)|Allantoin Utilization|Glycerolipid and Glycerophospholipid Metabolism in Bacteria|Serine-glyoxylate cycle: 1, 1
- Protocatechuate branch of beta-ketoadipate pathway|Chloroaromatic degradation pathway|Catechol branch of beta-ketoadipate pathway: 1, 1
- Pseudomonas quinolone signal PQS|NAD and NADP cofactor biosynthesis global|Tryptophan catabolism: 1, 1
- De Novo Pyrimidine Synthesis|YgfZ: 1, 1
- LOcore oligosaccharide biosynthesis|Capsular heptose biosynthesis: 1, 1
- Fructooligosaccharides(FOS) and Raffinose Utilization|Maltose and Maltodextrin Utilization: 1, 2
- Experimental tye|Heme and Siroheme Biosynthesis: 1, 1
- Choline Transport|Choline and Betaine Uptake and Betaine Biosynthesis: 1, 1
- ECF class transporters: 1, 1
- Glycolysis and Gluconeogenesis, including Archaeal enzymes|Calvin-Benson cycle|YgfZ|Glycolysis and Gluconeogenesis|Entner-Doudoroff Pathway: 1, 1
- Glycolysis and Gluconeogenesis, including Archaeal enzymes|Calvin-Benson cycle|MLST|Dihydroxyacetone kinases|Glycolysis and Gluconeogenesis: 1, 1
- pyrimidine conversions: 1, 1
- HPr catabolite repression system: 1, 1
- polyprenyl synthesis|Nonmevalonate Branch of Isoprenoid Biosynthesis|Teichoic and lipoteichoic acids biosynthesis|Isoprenoid Biosynthesis: 1, 1
- NAD and NADP cofactor biosynthesis global: 1, 1
- Pseudomonas quinolone signal PQS|NAD and NADP cofactor biosynthesis global: 1, 1